One subsystem of Model Exported from COBRA Toolbox (emilpaulitz/PCM), a genome-scale metabolic model of an organism or community that the file does not name: 3 reactions and 3 genes.

1. ATP:dCDP phosphotransferase, EC 2.7.4.6
   Adenosine 5-triphosphate + H+, proton + dCDP ⇌ Adenosine 5-diphosphate + dCTP  (chloroplast)
   Genes: At4g11010 or At4g23900 or At5g63310

2. ATP:dTDP phosphotransferase, EC 2.7.4.6
   Adenosine 5-triphosphate + H+, proton + dTDP ⇌ Adenosine 5-diphosphate + dTTP  (chloroplast)
   Genes: At4g11010 or At4g23900 or At5g63310

3. ATP:dTMP phosphotransferase, EC 2.7.4.12, 2.7.4.9
   Adenosine 5-triphosphate + H+, proton + dTMP → Adenosine 5-diphosphate + dTDP  (chloroplast)
   Note: Imported from aragem model, gpr from Uniprot

Subsystem: MetaCyc:pyrimidine deoxyribonucleotide phosphorylation